NM10 (wtscott31/megasphaera-mjr8396c-gem): L-lysine degradation X
Organism: an organism or community that the file does not name
5 reactions and 2 genes.

1. 3-aminopropanal:NAD+ oxidoreductase, EC 1.2.1.3
   2 H+ + NADH + beta-Alanine <-> H2O + NAD + 3-Aminopropanal  (cytosol)
   Genes: APHY01000022_1_105
   KEGG R00904; MetaNetX MNXR95748

2. 5-Aminopentanoate:2-oxoglutarate aminotransferase, EC 2.6.1.48
   2-Oxoglutarate + 5-Aminopentanoate <-> L-Glutamate + 5-Oxopentanoate  (cytosol)
   Genes: APHY01000027_1_43
   KEGG R02274; MetaNetX MNXR95904

3. glutarate-semialdehyde:NAD+ oxidoreductase, EC 1.2.1.20
   H2O + NAD + 5-Oxopentanoate <-> 2 H+ + NADH + Glutarate  (cytosol)
   Genes: APHY01000022_1_105
   KEGG R02401; MetaNetX MNXR102248

4. 4-aminobutanal:NAD+ 1-oxidoreductase, EC 1.2.1.3
   H2O + NAD + 4-Aminobutanal -> 2 H+ + NADH + GABA  (cytosol)
   Genes: APHY01000022_1_105
   KEGG R02549; MetaNetX MNXR95191

5. 1-pyrroline dehydrogenase, EC 1.2.1.19
   2 H2O + NAD + 1-Pyrroline -> 2 H+ + NADH + GABA  (cytosol)
   Genes: APHY01000022_1_105
   MetaNetX MNXR114986